Vitamin B6 metabolism in Thermus thermophilus (strain HB27 / ATCC BAA-163 / DSM 7039)
Subsystem of Path2Models BMID000000140556, a genome-scale metabolic model of Thermus thermophilus (strain HB27 / ATCC BAA-163 / DSM 7039). It holds 2 reactions and 3 genes.
The model assigns no subsystems; reactions are grouped by the KEGG pathway of their KEGG reaction, so a group may be only a fragment of its pathway. Arrows are two-way because the pipeline did not curate directions.

1. Pyridoxal 5-phosphate synthase, EC 4.3.3.6
   H(+) + pyridoxal 5'-phosphate + 3 H2O + L-glutamate + phosphate <-> D-ribulose 5-phosphate(2-) + L-glutamine zwitterion + D-glyceraldehyde 3-phosphate  (intracellular)
   Genes: TTC0355 or TTC0352

2. O-Phospho-4-hydroxy-L-threonine phospho-lyase (adding water), EC 4.2.3.1
   H2O + 4-(phosphonooxy)-L-threonine <-> 4-hydroxy-L-threonine + phosphate  (intracellular)
   Genes: TTC0117